Citrate cycle (TCA cycle) in Rhodobacter sphaeroides (strain ATCC 17025 / ATH 2.4.3)
Subsystem of Path2Models BMID000000142032, a genome-scale metabolic model of Rhodobacter sphaeroides (strain ATCC 17025 / ATH 2.4.3). It holds 26 reactions and 34 genes.
The model assigns no subsystems; reactions are grouped by the KEGG pathway of their KEGG reaction, so a group may be only a fragment of its pathway. Arrows are two-way because the pipeline did not curate directions.

- H(+) + oxalatosuccinate(3-) <=> CO(2) + 2-oxoglutarate in the intracellular. oxalosuccinate carboxy-lyase (2-oxoglutarate-forming) (EC 1.1.1.41, 1.1.1.42, 4.1.1.-), encoded by Rsph17025_2367 or Rsph17025_3039. KEGG R00268.
- 2 H(+) + 2-oxoglutarate + Thiamine diphosphate <=> CO(2) + 3-Carboxy-1-hydroxypropyl-ThPP in the intracellular. R00621 (EC 1.2.4.2), encoded by Rsph17025_0077 or Rsph17025_0074 or Rsph17025_0076 or Rsph17025_1847. KEGG R00621.
- [Dihydrolipoyllysine-residue succinyltransferase] S-succinyldihydrolipoyllysine + Thiamine diphosphate <=> 3-Carboxy-1-hydroxypropyl-ThPP + Enzyme N6-(lipoyl)lysine in the intracellular. R03316 (EC 1.2.4.2), encoded by Rsph17025_0077 or Rsph17025_0074 or Rsph17025_0076 or Rsph17025_1847. KEGG R03316.
- H(+) + [Dihydrolipoyllysine-residue acetyltransferase] S-acetyldihydrolipoyllysine + Thiamine diphosphate <=> 2-Hydroxyethyl-ThPP + Enzyme N6-(lipoyl)lysine in the intracellular. R03270 (EC 1.2.4.1), encoded by Rsph17025_1093 or Rsph17025_1094 or Rsph17025_0074 or Rsph17025_1092 or Rsph17025_1847. KEGG R03270.
- H(+) + H(+) + pyruvate + Thiamine diphosphate <=> CO(2) + 2-Hydroxyethyl-ThPP in the intracellular. pyruvate:thiamin diphosphate acetaldehydetransferase (decarboxylating) (EC 1.2.4.1, 2.2.1.6, 4.1.1.1), encoded by Rsph17025_1093 or Rsph17025_1094 or Rsph17025_1172 or Rsph17025_1173 or Rsph17025_0074 or Rsph17025_1092 or Rsph17025_1847 or MetaCyc_GHE1_2421_MONOMER or MetaCyc_GHE1_2422_MONOMER. KEGG R00014.
- CO(2) + ADP + phosphoenolpyruvate <=> ATP + oxaloacetate in the intracellular. ATP:oxaloacetate carboxy-lyase (transphosphorylating;phosphoenolpyruvate-forming) (EC 4.1.1.49), encoded by Rsph17025_2566 or MetaCyc_GHE1_3893_MONOMER. KEGG R00341.
- H2O + acetyl-CoA(4-) + oxaloacetate <=> H(+) + CoA + citrate in the intracellular. acetyl-CoA:oxaloacetate C-acetyltransferase (thioester-hydrolysing) (EC 2.3.3.1, 2.3.3.3, 4.1.3.7), encoded by Rsph17025_3091 or Rsph17025_3163 or MetaCyc_GHE1_4417_MONOMER. KEGG R00351.
- H2O + cis-aconitate(3-) <=> citrate in the intracellular. citrate hydro-lyase (cis-aconitate-forming) (EC 4.2.1.3, 4.2.1.4), encoded by Rsph17025_0464 or MetaCyc_GHE1_1793_MONOMER. KEGG R01325.
- CoA + citrate + ATP <=> acetyl-CoA(4-) + oxaloacetate + ADP + phosphate in the intracellular. acetyl-CoA:oxaloacetate C-acetyltransferase [(pro-S)-carboxymethyl-forming, ADP-phosphorylating] (EC 2.3.3.8, 4.1.3.6), encoded by Rsph17025_3091 or Rsph17025_3163. KEGG R00352.
- dihydrolipoylprotein + acetyl-CoA(4-) <=> CoA + [Dihydrolipoyllysine-residue acetyltransferase] S-acetyldihydrolipoyllysine in the intracellular. acetyl-CoA:enzyme N6-(dihydrolipoyl)lysine S-acetyltransferase (EC 2.3.1.12), encoded by Rsph17025_1092 or Rsph17025_0074 or Rsph17025_1093 or Rsph17025_1094 or Rsph17025_1847. KEGG R02569.
- H(+) + CO(2) + reduced ferredoxin + acetyl-CoA(4-) <=> CoA + oxidized ferredoxin + pyruvate in the intracellular. pyruvate:ferredoxin 2-oxidoreductase (CoA-acetylating) (EC 1.2.7.-, 1.2.7.1), encoded by Rsph17025_0074 or Rsph17025_1092 or Rsph17025_1093 or Rsph17025_1094 or Rsph17025_1847. KEGG R01196.
- 2 H(+) + CO(2) + 2 reduced ferredoxin + succinyl-CoA(5-) <=> CoA + 2 oxidized ferredoxin + 2-oxoglutarate in the intracellular. 2-oxoglutarate:ferredoxin oxidoreductase (decarboxylating) (EC 1.2.7.3), encoded by Rsph17025_0074 or Rsph17025_0076 or Rsph17025_0077 or Rsph17025_1847. KEGG R01197.
- NAD(+) + isocitrate(3-) <=> NADH(2-) + CO(2) + 2-oxoglutarate in the intracellular. Isocitrate:NAD+ oxidoreductase (decarboxylating) (EC 1.1.1.286, 1.1.1.41), encoded by Rsph17025_2367 or Rsph17025_3039. KEGG R00709.
- H(+) + oxaloacetate + GTP <=> CO(2) + GDP(2-) + phosphoenolpyruvate in the intracellular. GTP:oxaloacetate carboxy-lyase (adding GTP;phosphoenolpyruvate-forming) (EC 4.1.1.32), encoded by Rsph17025_2566. KEGG R00431.
- H(+) + CO(2) + phosphoenolpyruvate + IDP <=> ITP(3-) + oxaloacetate in the intracellular. ITP:oxaloacetate carboxy-lyase (adding ITP; phosphoenolpyruvate-forming) (EC 4.1.1.32, 4.1.1.49), encoded by Rsph17025_2566. KEGG R00726.
- H(+) + phosphate + IDP + succinyl-CoA(5-) <=> CoA + succinate(2-) + ITP(3-) in the intracellular. Succinate:CoA ligase (IDP-forming) (EC 6.2.1.4), encoded by Rsph17025_0078 or Rsph17025_0079. KEGG R00727.
- ADP + phosphate + succinyl-CoA(5-) <=> CoA + succinate(2-) + ATP in the intracellular. Succinate:CoA ligase (ADP-forming) (EC 6.2.1.4, 6.2.1.5), encoded by Rsph17025_0078 or Rsph17025_0079. KEGG R00405.
- H(+) + CoA + succinate(2-) + GTP <=> GDP(2-) + phosphate + succinyl-CoA(5-) in the intracellular. Succinate:CoA ligase (GDP-forming) (EC 6.2.1.4), encoded by Rsph17025_0078 or Rsph17025_0079. KEGG R00432.
- dihydrolipoylprotein + succinyl-CoA(5-) <=> CoA + [Dihydrolipoyllysine-residue succinyltransferase] S-succinyldihydrolipoyllysine in the intracellular. succinyl-CoA:enzyme N6-(dihydrolipoyl)lysine S-succinyltransferase (EC 2.3.1.61), encoded by Rsph17025_0076 or Rsph17025_0074 or Rsph17025_0077 or Rsph17025_1847. KEGG R02570.
- succinate(2-) + Ubiquinone <=> Ubiquinol + fumarate(2-) in the intracellular. Succinate:ubiquinone oxidoreductase (EC 1.3.5.1), encoded by Rsph17025_0086 or Rsph17025_0087 or Rsph17025_0088 or Rsph17025_0091. KEGG R02164.
- H2O + fumarate(2-) <=> (S)-malate in the intracellular. (S)-malate hydro-lyase (fumarate-forming) (EC 4.2.1.2), encoded by Rsph17025_0721 or MetaCyc_GHE1_2050_MONOMER. KEGG R01082.
- H(+) + NADH(2-) + oxaloacetate <=> NAD(+) + (S)-malate in the intracellular. (S)-malate:NAD+ oxidoreductase (EC 1.1.1.299, 1.1.1.37, 1.1.1.38), encoded by Rsph17025_0080 or MetaCyc_GHE1_1410_MONOMER or MetaCyc_GHE1_2480_MONOMER. KEGG R00342.
- H(+) + NADH(2-) + Enzyme N6-(lipoyl)lysine <=> dihydrolipoylprotein + NAD(+) in the intracellular. enzyme N6-(dihydrolipoyl)lysine:NAD+ oxidoreductase (EC 1.8.1.4), encoded by Rsph17025_0074 or Rsph17025_1847 or Rsph17025_0076 or Rsph17025_0077 or Rsph17025_2727 or Rsph17025_1092 or Rsph17025_1093 or Rsph17025_1094. KEGG R07618.
- pyruvate + ATP + bicarbonate <=> H(+) + oxaloacetate + ADP + phosphate in the intracellular. Pyruvate:carbon-dioxide ligase (ADP-forming) (EC 6.4.1.1), encoded by Rsph17025_0677 or MetaCyc_GHE1_2006_MONOMER. KEGG R00344.
- H(+) + oxalatosuccinate(3-) + NADPH <=> NADP(+) + isocitrate(3-) in the intracellular. Isocitrate:NADP+ oxidoreductase (EC 1.1.1.42), encoded by Rsph17025_2367 or Rsph17025_3039. KEGG R01899.
- H2O + cis-aconitate(3-) <=> isocitrate(3-) in the intracellular. isocitrate hydro-lyase (cis-aconitate-forming) (EC 4.2.1.3), encoded by Rsph17025_0464. KEGG R01900.

Genes: Rsph17025_1093, Rsph17025_1094, Rsph17025_1172, Rsph17025_1173, Rsph17025_0074, Rsph17025_1092, Rsph17025_1847, MetaCyc_GHE1_2421_MONOMER, MetaCyc_GHE1_2422_MONOMER, Rsph17025_0076, Rsph17025_0077, Rsph17025_2727, Rsph17025_2566, MetaCyc_GHE1_3893_MONOMER, Rsph17025_0078, Rsph17025_0079, Rsph17025_2367, Rsph17025_3039, Rsph17025_0721, MetaCyc_GHE1_2050_MONOMER, Rsph17025_0464, MetaCyc_GHE1_1793_MONOMER, Rsph17025_3091, Rsph17025_3163, MetaCyc_GHE1_4417_MONOMER, Rsph17025_0080, MetaCyc_GHE1_1410_MONOMER, MetaCyc_GHE1_2480_MONOMER, Rsph17025_0677, MetaCyc_GHE1_2006_MONOMER, Rsph17025_0086, Rsph17025_0087, Rsph17025_0088, Rsph17025_0091